AGORA 1.03 Bacillus sonorensis L12: Fatty acid oxidation
Organism: Bacillus sonorensis L12
8 reactions and 8 genes.

1. acetyl-CoA C-acyltransferase (butanoyl-CoA) (r), EC 2.3.1.16, 2.3.1.9
   Acetyl-CoA + Butanoyl-CoA ⇌ 3-Oxohexanoyl-CoA + CoA  (cytosol)
   Genes: g.31657.CDS.3249 or g.31657.CDS.3607 or g.31657.CDS.3607

2. acetyl-CoA C-acyltransferase (hexanoyl-CoA) (r), EC 2.3.1.9
   Acetyl-CoA + Hexanoyl-CoA (n-C6:0CoA) ⇌ 3-Oxooctanoyl-CoA + CoA  (cytosol)
   Genes: g.31657.CDS.3249 or g.31657.CDS.3607

3. acetyl-CoA C-acyltransferase (octanoyl-CoA) (r), EC 2.3.1.16, 2.3.1.9
   Acetyl-CoA + Octanoyl-CoA (n-C8:0CoA) ⇌ 3-Oxodecanoyl-CoA + CoA  (cytosol)
   Genes: g.31657.CDS.3249 or g.31657.CDS.3607

4. acetyl-CoA C-acyltransferase (decanoyl-CoA) (r), EC 2.3.1.9
   Acetyl-CoA + Decanoyl-CoA (n-C10:0CoA) ⇌ 3-Oxododecanoyl-CoA + CoA  (cytosol)
   Genes: g.31657.CDS.3249 or g.31657.CDS.3607

5. acetyl-CoA C-acyltransferase (dodecanoyl-CoA) (r), EC 2.3.1.16, 2.3.1.9
   Acetyl-CoA + Dodecanoyl-CoA (n-C12:0CoA) ⇌ 3-Oxotetradecanoyl-CoA + CoA  (cytosol)
   Genes: g.31657.CDS.3249 or g.31657.CDS.3607

6. acetyl-CoA C-acyltransferase (tetradecanoyl-CoA) (r), EC 2.3.1.155, 2.3.1.16, 2.3.1.9
   Acetyl-CoA + Tetradecanoyl-CoA (n-C14:0CoA) ⇌ 3-oxopalmitoyl-CoA(4-) + CoA  (cytosol)
   Genes: g.31657.CDS.3249 or g.31657.CDS.3607

7. Acetyl Coenzyme A Acp Transacylase, EC 2.3.1.-, 2.3.1.179, 2.3.1.180
   acyl carrier protein + Acetyl-CoA ⇌ Acetyl-ACP + CoA  (cytosol)
   Genes: (g.31657.CDS.1402 or g.31657.CDS.180) and (g.31657.CDS.748 or g.31657.CDS.304)

8. Malonyl Coenzyme A-Acp Transacylase, EC 2.3.1.-, 2.3.1.0, 2.3.1.39
   acyl carrier protein + Malonyl-CoA ⇌ CoA + Malonyl-[acyl-carrier protein]  (cytosol)
   Genes: g.31657.CDS.4479 or g.31657.CDS.2879